Glutamate metabolism in Oligella urethralis DSM 7531
Subsystem of EMBL GEMs Oligella urethralis DSM 7531, a genome-scale metabolic model of Oligella urethralis DSM 7531. It holds 4 reactions and 4 genes.
The model file names no subsystems; reactions are grouped by the subsystem or pathway that their identifiers have in BiGG, VMH, KEGG or MetaCyc, so a group may be only a fragment of its pathway.

1. Glutamine synthetase (GLNS), EC 6.3.1.2
   ATP + L-Glutamate + Ammonium => ADP + L-Glutamine + H+ + Phosphate  (cytosol)
   Genes: glnA

2. Glutaminase (GLUN), EC 6.3.5.5
   L-Glutamine + H2O => L-Glutamate + Ammonium  (cytosol)
   Genes: DYH35_RS00675

3. Glutamate dehydrogenase  NAD (GLUDxi), EC 1.4.1.4
   L-Glutamate + H2O + NAD+ => 2-Oxoglutarate + H+ + NADH + Ammonium  (cytosol)
   Genes: DYH35_RS07745

4. Glutamate dehydrogenase (NADP) (GLUDy), EC 1.4.1.4
   L-Glutamate + H2O + NADP+ <=> 2-Oxoglutarate + H+ + NADPH + Ammonium  (cytosol)
   Genes: DYH35_RS07745 or gdhA

Genes: glnA, DYH35_RS07745, gdhA, DYH35_RS00675